One subsystem of SRR9219953.asm1 (Gibbons-Lab/2021_microbiome_course_data), a genome-scale metabolic model of an organism or community that the file does not name: 5 reactions and 4 genes.
The model file names no subsystems; reactions are grouped by the subsystem or pathway that their identifiers have in BiGG, VMH, KEGG or MetaCyc, so a group may be only a fragment of its pathway.

reaction | equation | compartment | EC | gene rule | PMID
Acetyl-CoA synthase (propionate) | ATP + CoA + Propionate (n-C3:0) → AMP + Propanoyl-CoA + Diphosphate | cytosol | 6.2.1.17 | k141_18_118 or k141_48_153 or k141_59_65 | -
PACPT_1 | CoA + Propionyladenylate ⇌ AMP + Propanoyl-CoA | cytosol | - | k141_59_65 | -
Propionyl-CoA carboxylase | ATP + Bicarbonate + Propanoyl-CoA → ADP + H+ + (S)-Methylmalonyl-CoA + Phosphate | cytosol | 6.4.1.3 | k141_46_81 | -
APAT_1 | ATP + Propionate (n-C3:0) ⇌ Propionyladenylate + Diphosphate | cytosol | - | k141_59_65 | -
(S)-Methylmalonate semialdehyde:NAD+ oxidoreductase (CoA-propanoylating) | CoA + (S)-Methylmalonate semialdehyde + NAD+ → CO2 + NADH + Propanoyl-CoA | cytosol | 1.2.1.27 | - | -

Genes: k141_18_118, k141_48_153, k141_59_65, k141_46_81

Subsystem: Propanoate metabolism